EMBL GEMs Helicobacter apodemus MIT 03 7007: Anaplerotic Reactions
Organism: Helicobacter apodemus MIT 03 7007
5 reactions and 4 genes.
The model file names no subsystems; reactions are grouped by the subsystem or pathway that their identifiers have in BiGG, VMH, KEGG or MetaCyc, so a group may be only a fragment of its pathway.

reaction | equation | compartment | EC | gene rule | PMID
Malic enzyme (NAD) | L-Malate + NAD+ -> CO2 + NADH + Pyruvate | cytosol | 1.1.1.39 | WP_034552429.1 | -
Malic enzyme (NADP) | L-Malate + NADP+ -> CO2 + NADPH + Pyruvate | cytosol | 1.1.1.40 | WP_034552429.1 | -
Inorganic diphosphatase | H2O + Diphosphate -> H+ + 2 Phosphate | cytosol | 3.6.1.1 | WP_034554643.1 or WP_034554845.1 | -
Inorganic triphosphatase | H2O + Inorganic triphosphate -> H+ + Phosphate + Diphosphate | cytosol | 3.6.1.25 | WP_034554845.1 | -
Phosphoenolpyruvate carboxylase | CO2 + H2O + Phosphoenolpyruvate -> H+ + Oxaloacetate + Phosphate | cytosol | 4.1.1.31 | WP_034552961.1 | -